Pathway: Folate biosynthesis - Listeria monocytogenes NE dc2014
KEGG pathway lmok00790
Organism: Listeria monocytogenes NE dc2014 (Prokaryotes > Bacteria > Bacilli > Listeria)
Genes are placed on KEGG's reference pathway by orthology. The organism may not use every step.
Class: Metabolism > Metabolism of cofactors and vitamins

[Tetrahydrofolate biosynthesis, GTP => THF (module M00126, complete in this genome)]
1. GTP => Formamidopyrimidine nucleoside triphosphate. GTP + H2O <=> Formamidopyrimidine nucleoside triphosphate (R00428, EC 3.5.4.16). Catalysed by GTP cyclohydrolase IA: CQ02_10020.
2. Formamidopyrimidine nucleoside triphosphate => 2,5-Diaminopyrimidine nucleoside triphosphate. Formamidopyrimidine nucleoside triphosphate + H2O <=> 2,5-Diaminopyrimidine nucleoside triphosphate + Formate (R05046, EC 3.5.4.16). Catalysed by GTP cyclohydrolase IA: CQ02_10020.
3. 2,5-Diaminopyrimidine nucleoside triphosphate <=> 2,5-Diamino-6-(5'-triphosphoryl-3',4'-trihydroxy-2'-oxopentyl)-amino-4-oxopyrimidine (R05048, EC 3.5.4.16). Catalysed by GTP cyclohydrolase IA: CQ02_10020.
4. 2,5-Diamino-6-(5'-triphosphoryl-3',4'-trihydroxy-2'-oxopentyl)-amino-4-oxopyrimidine => 7,8-Dihydroneopterin 3'-triphosphate. 7,8-Dihydroneopterin 3'-triphosphate + H2O <=> 2,5-Diamino-6-(5'-triphosphoryl-3',4'-trihydroxy-2'-oxopentyl)-amino-4-oxopyrimidine (R04639, EC 3.5.4.16). Catalysed by GTP cyclohydrolase IA: CQ02_10020.
5. 7,8-Dihydroneopterin 3'-triphosphate => Dihydroneopterin phosphate. 7,8-Dihydroneopterin 3'-triphosphate + H2O <=> Dihydroneopterin phosphate + Diphosphate (R04638, EC 3.6.1.67). Catalysed by dihydroneopterin triphosphate diphosphatase: CQ02_13780.
6. Dihydroneopterin phosphate => 7,8-Dihydroneopterin. Reaction R04621. No gene is listed for this step.
7. 7,8-Dihydroneopterin => 6-(Hydroxymethyl)-7,8-dihydropterin. 7,8-Dihydroneopterin <=> Glycolaldehyde + 6-(Hydroxymethyl)-7,8-dihydropterin (R03504, EC 4.1.2.25). Catalysed by 7,8-dihydroneopterin aldolase/epimerase/oxygenase: CQ02_01200.
8. 6-(Hydroxymethyl)-7,8-dihydropterin => 6-Hydroxymethyl-7,8-dihydropterin diphosphate. ATP + 6-(Hydroxymethyl)-7,8-dihydropterin <=> AMP + 6-Hydroxymethyl-7,8-dihydropterin diphosphate (R03503, EC 2.7.6.3). Catalysed by 2-amino-4-hydroxy-6-hydroxymethyldihydropteridine diphosphokinase: CQ02_01205.
9. From the product of step 7: 6-(Hydroxymethyl)-7,8-dihydropterin => Dihydropteroate. 6-(Hydroxymethyl)-7,8-dihydropterin + 4-Aminobenzoate <=> Dihydropteroate + H2O (R03066, EC 2.5.1.15). Catalysed by dihydropteroate synthase: CQ02_01195.
10. From the product of step 8: 6-Hydroxymethyl-7,8-dihydropterin diphosphate => Dihydropteroate. 6-Hydroxymethyl-7,8-dihydropterin diphosphate + 4-Aminobenzoate <=> Diphosphate + Dihydropteroate (R03067, EC 2.5.1.15). Catalysed by dihydropteroate synthase: CQ02_01195.
11. Dihydropteroate => Dihydrofolate. ATP + Dihydropteroate + L-Glutamate <=> ADP + Orthophosphate + Dihydrofolate (R02237, EC 6.3.2.12, 6.3.2.17). Catalysed by dihydrofolate synthase / folylpolyglutamate synthase: CQ02_07955.
12. Dihydrofolate <=> Tetrahydrofolate. Tetrahydrofolate + NAD+ <=> Dihydrofolate + NADH + H+ (R00936, EC 1.5.1.3). Catalysed by dihydrofolate reductase: CQ02_09720. Alternatively: Tetrahydrofolate + NADP+ <=> Dihydrofolate + NADPH + H+ (R00939, EC 1.5.1.3). Catalysed by dihydrofolate reductase: CQ02_09720.

[Molybdenum cofactor biosynthesis, GTP => molybdenum cofactor (module M00880, complete in this genome)]
1. GTP => (8S)-3',8-Cyclo-7,8-dihydroguanosine 5'-triphosphate. GTP + S-Adenosyl-L-methionine + Reduced acceptor <=> (8S)-3',8-Cyclo-7,8-dihydroguanosine 5'-triphosphate + 5'-Deoxyadenosine + L-Methionine + Acceptor (R09394, EC 4.1.99.22). Catalysed by GTP 3',8-cyclase: CQ02_05460.
2. (8S)-3',8-Cyclo-7,8-dihydroguanosine 5'-triphosphate => Precursor Z. (8S)-3',8-Cyclo-7,8-dihydroguanosine 5'-triphosphate + H2O <=> Precursor Z + Diphosphate (R11372, EC 4.6.1.17). Catalysed by cyclic pyranopterin monophosphate synthase: moaC (CQ02_05455).
3. Precursor Z => Molybdopterin. Precursor Z + 2 Thiocarboxy-[sulfur-carrier protein] <=> Molybdopterin + 2 Sulfur-carrier protein (R09395, EC 2.8.1.12). Catalysed by molybdopterin synthase catalytic subunit: CQ02_05445.
4. Molybdopterin => Adenylated molybdopterin. ATP + Molybdopterin <=> Diphosphate + Adenylated molybdopterin (R09726, EC 2.7.7.75). Catalysed by molybdopterin adenylyltransferase: CQ02_05465.
5. Adenylated molybdopterin => Molybdoenzyme molybdenum cofactor. Adenylated molybdopterin + Molybdate <=> Molybdoenzyme molybdenum cofactor + AMP + H2O (R09735, EC 2.10.1.1). Catalysed by molybdopterin molybdotransferase: CQ02_05435.

[Further reactions]
  7,8-Dihydroneopterin => 7,8-Dihydroxanthopterin. 7,8-Dihydroneopterin + Oxygen <=> 7,8-Dihydroxanthopterin + Formate + Glycolaldehyde (R11037, EC 1.13.11.81). Catalysed by 7,8-dihydroneopterin aldolase/epimerase/oxygenase: CQ02_01200.
  7,8-Dihydroneopterin <=> 7,8-Dihydromonapterin (R11073, EC 5.1.99.8). Catalysed by 7,8-dihydroneopterin aldolase/epimerase/oxygenase: CQ02_01200.
  Dihydrofolate <=> Folate. Dihydrofolate + NAD+ <=> Folate + NADH + H+ (R02235, EC 1.5.1.3). Catalysed by dihydrofolate reductase: CQ02_09720.
  Folate => Tetrahydrofolate. Tetrahydrofolate + 2 NAD+ <=> Folate + 2 NADH + 2 H+ (R00937, EC 1.5.1.3). Catalysed by dihydrofolate reductase: CQ02_09720.
  Tetrahydrofolate <=> THF-L-glutamate. ATP + Tetrahydrofolate + L-Glutamate <=> ADP + Orthophosphate + THF-L-glutamate (R00942, EC 6.3.2.17). Catalysed by dihydrofolate synthase / folylpolyglutamate synthase: CQ02_07955.
  Folate => Tetrahydrofolate. Tetrahydrofolate + 2 NADP+ <=> Folate + 2 NADPH + 2 H+ (R00940, EC 1.5.1.3). Catalysed by dihydrofolate reductase: CQ02_09720.
  Dihydrofolate <=> Folate. Dihydrofolate + NADP+ <=> Folate + NADPH + H+ (R02236, EC 1.5.1.3). Catalysed by dihydrofolate reductase: CQ02_09720.
  7,8-Dihydrobiopterin => Tetrahydrobiopterin. Tetrahydrobiopterin + NADP+ <=> 7,8-Dihydrobiopterin + NADPH + H+ (R11765, EC 1.5.1.3). Catalysed by dihydrofolate reductase: CQ02_09720.
  Molybdoenzyme molybdenum cofactor => Guanylyl molybdenum cofactor. Molybdoenzyme molybdenum cofactor + GTP <=> Guanylyl molybdenum cofactor + Diphosphate (R11581, EC 2.7.7.77). Catalysed by molybdenum cofactor guanylyltransferase: CQ02_05415.
  Chorismate => 4-Amino-4-deoxychorismate. Chorismate + L-Glutamine <=> 4-Amino-4-deoxychorismate + L-Glutamate (R01716, EC 2.6.1.85). Catalysed by para-aminobenzoate synthetase / 4-amino-4-deoxychorismate lyase: CQ02_14070.
  4-Amino-4-deoxychorismate => 4-Aminobenzoate. 4-Amino-4-deoxychorismate <=> 4-Aminobenzoate + Pyruvate (R05553, EC 4.1.3.38). Catalysed by para-aminobenzoate synthetase / 4-amino-4-deoxychorismate lyase: CQ02_14070.
  THF-polyglutamate <=> THF-polyglutamate. ATP + THF-polyglutamate(n) + L-Glutamate <=> ADP + Orthophosphate + THF-polyglutamate(n+1) (R04241, EC 6.3.2.17). Catalysed by dihydrofolate synthase / folylpolyglutamate synthase: CQ02_07955.

[Modules complete in this genome]
  Tetrahydrofolate biosynthesis, GTP => THF (M00126)
  Molybdenum cofactor biosynthesis, GTP => molybdenum cofactor (M00880)
